2-Oxocarboxylic acid metabolism - Streptomyces angustmyceticus
KEGG pathway sanu01210
Organism: Streptomyces angustmyceticus (Prokaryotes > Bacteria > Actinomycetota > Streptomyces)
The steps and any description are KEGG's general ones. This genome's genes are matched to them by orthology.
Class: Pathway map

2-Oxocarboxylic acids, also called 2-oxo acids and alpha-keto acids, are the most elementary set of metabolites that includes pyruvate (2-oxopropanoate), 2-oxobutanoate, oxaloacetate (2-oxosuccinate) and 2-oxoglutarate. This diagram illustrates the architecture of chain extension and modification reaction modules for 2-oxocarboxylic acids. The chain extension module RM001 is a tricarboxylic pathway where acetyl-CoA derived carbon is used to extend the chain length by one. The chain modification modules RM002 (including RM032) and RM033, together with a reductive amination step (RC00006 or RC00036), generate basic and branched-chain amino acids, respectively. The modification module RM030 is used in the biosynthesis of glucosinolates, a class of plant secondary metabolites, for conversion to oxime followed by addition of thio-glucose moiety. Furthermore, the chain extension from 2-oxoadipate to 2-oxosuberate is followed by coenzyme B biosynthesis in methonogenic archaea.

## Valine/isoleucine biosynthesis, pyruvate => valine / 2-oxobutanoate => isoleucine (module M00019, complete in this genome)
Step 1: Pyruvate => (S)-2-Acetolactate. (S)-2-Acetolactate + CO2 <=> 2 Pyruvate (R00226, EC 2.2.1.6). Catalysed by acetolactate synthase I/II/III large subunit: K7396_10740, K7396_13255, K7396_18425, K7396_23375; acetolactate synthase I/III small subunit: ilvN (K7396_10735).
Step 2: (S)-2-Acetolactate <=> 3-Hydroxy-3-methyl-2-oxobutanoic acid (R05071, EC 1.1.1.86). Catalysed by ketol-acid reductoisomerase: ilvC (K7396_10730).
Step 3: 3-Hydroxy-3-methyl-2-oxobutanoic acid => (R)-2,3-Dihydroxy-3-methylbutanoate. (R)-2,3-Dihydroxy-3-methylbutanoate + NADP+ <=> 3-Hydroxy-3-methyl-2-oxobutanoic acid + NADPH + H+ (R04440, EC 1.1.1.86). Catalysed by ketol-acid reductoisomerase: ilvC.
Alternative to steps 2-3: (S)-2-Acetolactate => (R)-2,3-Dihydroxy-3-methylbutanoate. (R)-2,3-Dihydroxy-3-methylbutanoate + NADP+ <=> (S)-2-Acetolactate + NADPH + H+ (R04439, EC 1.1.1.86). Catalysed by ketol-acid reductoisomerase: ilvC.
Step 4: (R)-2,3-Dihydroxy-3-methylbutanoate => 3-Methyl-2-oxobutanoic acid. (R)-2,3-Dihydroxy-3-methylbutanoate <=> 3-Methyl-2-oxobutanoic acid + H2O (R04441, EC 4.2.1.9). Catalysed by dihydroxy-acid dehydratase: ilvD (K7396_15605).
Step 5: 3-Methyl-2-oxobutanoic acid <=> L-Valine. L-Valine + 2-Oxoglutarate <=> 3-Methyl-2-oxobutanoic acid + L-Glutamate (R01214, EC 2.6.1.42). Catalysed by branched-chain amino acid aminotransferase: K7396_10675, K7396_29340.
Step 6: New starting compound: 2-Oxobutanoate => (S)-2-Aceto-2-hydroxybutanoate. Pyruvate + 2-Oxobutanoate <=> (S)-2-Aceto-2-hydroxybutanoate + CO2 (R08648, EC 2.2.1.6). Catalysed by acetolactate synthase I/II/III large subunit: K7396_10740, K7396_13255, K7396_18425, K7396_23375; acetolactate synthase I/III small subunit: ilvN.
Step 7: (S)-2-Aceto-2-hydroxybutanoate <=> (R)-3-Hydroxy-3-methyl-2-oxopentanoate (R05069, EC 1.1.1.86). Catalysed by ketol-acid reductoisomerase: ilvC.
Step 8: (R)-3-Hydroxy-3-methyl-2-oxopentanoate => (R)-2,3-Dihydroxy-3-methylpentanoate. (R)-2,3-Dihydroxy-3-methylpentanoate + NADP+ <=> (R)-3-Hydroxy-3-methyl-2-oxopentanoate + NADPH + H+ (R05068, EC 1.1.1.86). Catalysed by ketol-acid reductoisomerase: ilvC.
Step 9: (R)-2,3-Dihydroxy-3-methylpentanoate => (S)-3-Methyl-2-oxopentanoic acid. (R)-2,3-Dihydroxy-3-methylpentanoate <=> (S)-3-Methyl-2-oxopentanoic acid + H2O (R05070, EC 4.2.1.9). Catalysed by dihydroxy-acid dehydratase: ilvD.
Step 10: (S)-3-Methyl-2-oxopentanoic acid <=> L-Isoleucine. L-Isoleucine + 2-Oxoglutarate <=> (S)-3-Methyl-2-oxopentanoic acid + L-Glutamate (R02199, EC 2.6.1.42). Catalysed by branched-chain amino acid aminotransferase: K7396_10675, K7396_29340.

## Citrate cycle, first carbon oxidation, oxaloacetate => 2-oxoglutarate (module M00010, complete in this genome)
Step 1: Oxaloacetate + Acetyl-CoA => Citrate. Citrate + CoA <=> Acetyl-CoA + H2O + Oxaloacetate (R00351, EC 2.3.3.1). Catalysed by citrate synthase: K7396_09315, K7396_09320, K7396_14520, K7396_23445.
Step 2: Citrate => Isocitrate. Citrate <=> cis-Aconitate + H2O (R01325, EC 4.2.1.3). Catalysed by aconitate hydratase: acnA (K7396_08660). Then: Isocitrate <=> cis-Aconitate + H2O (R01900, EC 4.2.1.3). Catalysed by aconitate hydratase: acnA. Alternatively: Citrate <=> Isocitrate (R01324, EC 4.2.1.3). Catalysed by aconitate hydratase: acnA.
Step 3: Isocitrate => 2-Oxoglutarate. Isocitrate + NADP+ <=> Oxalosuccinate + NADPH + H+ (R01899, EC 1.1.1.42). Catalysed by isocitrate dehydrogenase: K7396_29930. Then: Oxalosuccinate <=> 2-Oxoglutarate + CO2 (R00268, EC 1.1.1.42). Catalysed by isocitrate dehydrogenase: K7396_29930. Alternatively: Isocitrate + NADP+ <=> 2-Oxoglutarate + CO2 + NADPH + H+ (R00267, EC 1.1.1.42). Catalysed by isocitrate dehydrogenase: K7396_29930.

## Ornithine biosynthesis, glutamate => ornithine (module M00028, complete in this genome)
Step 1: L-Glutamate => N-Acetyl-L-glutamate. Acetyl-CoA + L-Glutamate <=> CoA + N-Acetyl-L-glutamate (R00259, EC 2.3.1.1). Catalysed by amino-acid N-acetyltransferase: K7396_15735; glutamate N-acetyltransferase / amino-acid N-acetyltransferase: argJ (K7396_29155); N-acetylglutamate synthase: K7396_12615.
Step 2: N-Acetyl-L-glutamate => N-Acetyl-L-glutamate 5-phosphate. ATP + N-Acetyl-L-glutamate <=> ADP + N-Acetyl-L-glutamate 5-phosphate (R02649, EC 2.7.2.8). Catalysed by acetylglutamate kinase: argB (K7396_29160).
Step 3: N-Acetyl-L-glutamate 5-phosphate => N-Acetyl-L-glutamate 5-semialdehyde. N-Acetyl-L-glutamate 5-semialdehyde + Orthophosphate + NADP+ <=> N-Acetyl-L-glutamate 5-phosphate + NADPH + H+ (R03443, EC 1.2.1.38). Catalysed by N-acetyl-gamma-glutamyl-phosphate reductase: argC (K7396_29150).
Step 4: N-Acetyl-L-glutamate 5-semialdehyde => N-Acetylornithine. N-Acetylornithine + 2-Oxoglutarate <=> N-Acetyl-L-glutamate 5-semialdehyde + L-Glutamate (R02283, EC 2.6.1.11). Catalysed by acetylornithine/N-succinyldiaminopimelate aminotransferase: K7396_29165.
Step 5: N-Acetylornithine => L-Ornithine. N-Acetylornithine + L-Glutamate <=> L-Ornithine + N-Acetyl-L-glutamate (R02282, EC 2.3.1.35). Catalysed by glutamate N-acetyltransferase / amino-acid N-acetyltransferase: argJ.

## Leucine biosynthesis, 2-oxoisovalerate => 2-oxoisocaproate (module M00432, complete in this genome)
Step 1: 3-Methyl-2-oxobutanoic acid + Acetyl-CoA => alpha-Isopropylmalate. alpha-Isopropylmalate + CoA <=> Acetyl-CoA + 3-Methyl-2-oxobutanoic acid + H2O (R01213, EC 2.3.3.13). Catalysed by 2-isopropylmalate synthase: cimA (K7396_04385), cimA (K7396_10640), leuA (K7396_24330).
Step 2: alpha-Isopropylmalate => (2R,3S)-3-Isopropylmalate. alpha-Isopropylmalate <=> 2-Isopropylmaleate + H2O (R03968, EC 4.2.1.33). Catalysed by 3-isopropylmalate/(R)-2-methylmalate dehydratase large subunit: leuC (K7396_10520); 3-isopropylmalate/(R)-2-methylmalate dehydratase small subunit: leuD (K7396_10515). Then: (2R,3S)-3-Isopropylmalate <=> 2-Isopropylmaleate + H2O (R04001, EC 4.2.1.33). Catalysed by 3-isopropylmalate/(R)-2-methylmalate dehydratase large subunit: leuC; 3-isopropylmalate/(R)-2-methylmalate dehydratase small subunit: leuD.
Step 3: (2R,3S)-3-Isopropylmalate => 4-Methyl-2-oxopentanoate. (2R,3S)-3-Isopropylmalate + NAD+ <=> (2S)-2-Isopropyl-3-oxosuccinate + NADH + H+ (R04426, EC 1.1.1.85). Catalysed by 3-isopropylmalate dehydrogenase: K7396_10680. Then: 4-Methyl-2-oxopentanoate + CO2 <=> (2S)-2-Isopropyl-3-oxosuccinate (R01652). Non-enzymatic.

## Ectoine biosynthesis, aspartate => ectoine (module M00033, complete in this genome)
Step 1: L-Aspartate => 4-Phospho-L-aspartate. ATP + L-Aspartate <=> ADP + 4-Phospho-L-aspartate (R00480, EC 2.7.2.4). Catalysed by aspartate kinase: K7396_16600.
Step 2: 4-Phospho-L-aspartate => L-Aspartate 4-semialdehyde. L-Aspartate 4-semialdehyde + Orthophosphate + NADP+ <=> 4-Phospho-L-aspartate + NADPH + H+ (R02291, EC 1.2.1.11). Catalysed by aspartate-semialdehyde dehydrogenase: K7396_16595, K7396_23820.
Step 3: L-Aspartate 4-semialdehyde => L-2,4-Diaminobutanoate. L-Glutamate + L-Aspartate 4-semialdehyde <=> 2-Oxoglutarate + L-2,4-Diaminobutanoate (R06977, EC 2.6.1.76). Catalysed by diaminobutyrate-2-oxoglutarate transaminase: K7396_09490, ectB (K7396_27470).
Step 4: L-2,4-Diaminobutanoate => N(gamma)-Acetyldiaminobutyrate. L-2,4-Diaminobutanoate + Acetyl-CoA <=> N(gamma)-Acetyldiaminobutyrate + CoA (R06978, EC 2.3.1.178). Catalysed by L-2,4-diaminobutyric acid acetyltransferase: ectA (K7396_27475).
Step 5: N(gamma)-Acetyldiaminobutyrate => Ectoine. N(gamma)-Acetyldiaminobutyrate <=> H2O + Ectoine (R06979, EC 4.2.1.108). Catalysed by L-ectoine synthase: K7396_27465.

## Isoleucine biosynthesis, pyruvate => 2-oxobutanoate (module M00535, partly present)
Step 1: Pyruvate => (R)-2-Methylmalate. Reaction R07399. No gene is listed for this step.
Step 2: (R)-2-Methylmalate => 2-Methylmaleate. (R)-2-Methylmalate <=> 2-Methylmaleate + H2O (R03896, EC 4.2.1.35). Catalysed by 3-isopropylmalate/(R)-2-methylmalate dehydratase large subunit: leuC; 3-isopropylmalate/(R)-2-methylmalate dehydratase small subunit: leuD.
Step 3: 2-Methylmaleate => D-erythro-3-Methylmalate. 2-Methylmaleate + H2O <=> D-erythro-3-Methylmalate (R03898, EC 4.2.1.35). Catalysed by 3-isopropylmalate/(R)-2-methylmalate dehydratase large subunit: leuC; 3-isopropylmalate/(R)-2-methylmalate dehydratase small subunit: leuD.
Step 4: D-erythro-3-Methylmalate => 2-Oxobutanoate. 2-Oxobutanoate + CO2 + NADH + H+ <=> D-erythro-3-Methylmalate + NAD+ (R00994, EC 1.1.1.85). Catalysed by 3-isopropylmalate dehydrogenase: K7396_10680.

## Further reactions
2-Oxoglutarate <=> L-Glutamate. L-Alanine + 2-Oxoglutarate <=> Pyruvate + L-Glutamate (R00258, EC 2.6.1.2). Catalysed by alanine-synthesizing transaminase: K7396_05810, K7396_13200.
Links 2-Oxoglutarate + L-Phenylalanine and L-Glutamate + Phenylpyruvate. L-Phenylalanine + 2-Oxoglutarate <=> Phenylpyruvate + L-Glutamate (R00694, EC 2.6.1.1). Catalysed by aspartate aminotransferase: K7396_20130.
Links 2-Oxoglutarate + L-Tyrosine and L-Glutamate + 3-(4-Hydroxyphenyl)pyruvate. L-Tyrosine + 2-Oxoglutarate <=> 3-(4-Hydroxyphenyl)pyruvate + L-Glutamate (R00734, EC 2.6.1.1). Catalysed by aspartate aminotransferase: K7396_20130.
2-Oxoglutarate => Succinyl-CoA. 2 Reduced ferredoxin + Succinyl-CoA + CO2 + 2 H+ <=> 2 Oxidized ferredoxin + 2-Oxoglutarate + CoA (R01197, EC 1.2.7.11, 1.2.7.3). Catalysed by 2-oxoglutarate/2-oxoacid ferredoxin oxidoreductase subunit alpha: K7396_19985; 2-oxoglutarate/2-oxoacid ferredoxin oxidoreductase subunit beta: K7396_19980.
2-Oxoglutarate => Succinyl-CoA. 2-Oxoglutarate + CoA + NAD+ <=> Succinyl-CoA + CO2 + NADH + H+ (R08549, EC 1.2.1.105). Catalysed by dihydrolipoyl dehydrogenase: lpdA (K7396_26055); multifunctional 2-oxoglutarate metabolism enzyme: K7396_11775.
2-Oxoadipate => Glutaryl-CoA. 2-Oxoadipate + CoA + NAD+ <=> Glutaryl-CoA + CO2 + NADH + H+ (R01933, EC 1.2.1.-). Catalysed by dihydrolipoyl dehydrogenase: lpdA.
2-Oxoadipate <=> L-2-Aminoadipate. L-2-Aminoadipate + 2-Oxoglutarate <=> 2-Oxoadipate + L-Glutamate (R01939, EC 2.6.1.39). Catalysed by 2-aminoadipate transaminase: K7396_20830.
Pyruvate => Acetyl-CoA. Pyruvate + CoA + NAD+ <=> Acetyl-CoA + CO2 + NADH + H+ (R00209, EC 1.2.1.104). Catalysed by pyruvate dehydrogenase E1 component: aceE (K7396_25025), aceE (K7396_26040); dihydrolipoyl dehydrogenase: lpdA; pyruvate dehydrogenase E2 component (dihydrolipoyllysine-residue acetyltransferase): sucB (K7396_26050).
Pyruvate => Acetyl-CoA. 2 Reduced ferredoxin + Acetyl-CoA + CO2 + 2 H+ <=> 2 Oxidized ferredoxin + Pyruvate + CoA (R01196, EC 1.2.7.11). Catalysed by 2-oxoglutarate/2-oxoacid ferredoxin oxidoreductase subunit alpha: K7396_19985; 2-oxoglutarate/2-oxoacid ferredoxin oxidoreductase subunit beta: K7396_19980.
3-Methyl-2-oxobutanoic acid => 2-Methylpropanoyl-CoA. 3-Methyl-2-oxobutanoic acid + CoA + NAD+ <=> 2-Methylpropanoyl-CoA + CO2 + NADH + H+ (R01210, EC 1.2.1.25). Catalysed by 2-oxoisovalerate dehydrogenase E1 component subunit alpha: pdhA (K7396_18015), pdhA (K7396_18085); 2-oxoisovalerate dehydrogenase E1 component subunit beta: K7396_18020, K7396_18090; dihydrolipoyl dehydrogenase: lpdA; 2-oxoisovalerate dehydrogenase E2 component (dihydrolipoyl transacylase): K7396_18025, K7396_18095.
2-Oxobutanoate <=> (S)-2-Aminobutanoate. (S)-2-Aminobutanoate + 2-Oxoglutarate <=> 2-Oxobutanoate + L-Glutamate (R10991, EC 2.6.1.42). Catalysed by branched-chain amino acid aminotransferase: K7396_10675, K7396_29340.
(S)-3-Methyl-2-oxopentanoic acid => (S)-2-Methylbutanoyl-CoA. (S)-3-Methyl-2-oxopentanoic acid + CoA + NAD+ <=> (S)-2-Methylbutanoyl-CoA + CO2 + NADH + H+ (R03171, EC 1.2.1.25). Catalysed by 2-oxoisovalerate dehydrogenase E1 component subunit alpha: pdhA; 2-oxoisovalerate dehydrogenase E1 component subunit beta: K7396_18020, K7396_18090; dihydrolipoyl dehydrogenase: lpdA; 2-oxoisovalerate dehydrogenase E2 component (dihydrolipoyl transacylase): K7396_18025, K7396_18095.
Oxaloacetate <=> L-Aspartate. L-Aspartate + 2-Oxoglutarate <=> Oxaloacetate + L-Glutamate (R00355, EC 2.6.1.1). Catalysed by aspartate aminotransferase: K7396_20130.
alpha-Isopropylmalate => (2R,3S)-3-Isopropylmalate. (2R,3S)-3-Isopropylmalate <=> alpha-Isopropylmalate (R10170, EC 4.2.1.33). Catalysed by 3-isopropylmalate/(R)-2-methylmalate dehydratase large subunit: leuC; 3-isopropylmalate/(R)-2-methylmalate dehydratase small subunit: leuD.
(2R,3S)-3-Isopropylmalate => 4-Methyl-2-oxopentanoate. (2R,3S)-3-Isopropylmalate + NAD+ <=> 4-Methyl-2-oxopentanoate + CO2 + NADH + H+ (R10052, EC 1.1.1.85). Catalysed by 3-isopropylmalate dehydrogenase: K7396_10680.
4-Methyl-2-oxopentanoate <=> L-Leucine. L-Leucine + 2-Oxoglutarate <=> 4-Methyl-2-oxopentanoate + L-Glutamate (R01090, EC 2.6.1.42). Catalysed by branched-chain amino acid aminotransferase: K7396_10675, K7396_29340.
4-Methyl-2-oxopentanoate => 3-Methylbutanoyl-CoA. 4-Methyl-2-oxopentanoate + CoA + NAD+ <=> 3-Methylbutanoyl-CoA + CO2 + NADH + H+ (R01651, EC 1.2.1.25). Catalysed by 2-oxoisovalerate dehydrogenase E1 component subunit alpha: pdhA; 2-oxoisovalerate dehydrogenase E1 component subunit beta: K7396_18020, K7396_18090; dihydrolipoyl dehydrogenase: lpdA; 2-oxoisovalerate dehydrogenase E2 component (dihydrolipoyl transacylase): K7396_18025, K7396_18095.
L-Alanine <=> Pyruvate. L-Alanine + Glyoxylate <=> Pyruvate + Glycine (R00369, EC 2.6.1.-). Catalysed by 2-aminoadipate transaminase: K7396_20830.
2-(2'-Methylthio)ethylmalic acid <=> 3-(2'-Methylthio)ethylmalic acid (R08620, EC 4.2.1.170). Catalysed by 3-isopropylmalate/(R)-2-methylmalate dehydratase large subunit: leuC.
Links 2-Oxo-5-methylthiopentanoic acid and Homomethionine. 2-Oxo-5-methylthiopentanoic acid + L-Amino acid <=> Homomethionine + 2-Oxo acid (R08622, EC 2.6.1.-). Catalysed by branched-chain amino acid aminotransferase: K7396_10675, K7396_29340.
2-(3'-Methylthio)propylmalic acid <=> 3-(3'-Methylthio)propylmalic acid (R08624, EC 4.2.1.170). Catalysed by 3-isopropylmalate/(R)-2-methylmalate dehydratase large subunit: leuC.
Links 2-Oxo-6-methylthiohexanoic acid and Dihomomethionine. 2-Oxo-6-methylthiohexanoic acid + L-Amino acid <=> Dihomomethionine + 2-Oxo acid (R08626, EC 2.6.1.-). Catalysed by branched-chain amino acid aminotransferase: K7396_10675, K7396_29340.
2-(4'-Methylthio)butylmalic acid <=> 3-(4'-Methylthio)butylmalic acid (R08628, EC 4.2.1.170). Catalysed by 3-isopropylmalate/(R)-2-methylmalate dehydratase large subunit: leuC.
2-(5'-Methylthio)pentylmalic acid <=> 3-(5'-Methylthio)pentylmalic acid (R08634, EC 4.2.1.170). Catalysed by 3-isopropylmalate/(R)-2-methylmalate dehydratase large subunit: leuC.
2-(6'-Methylthio)hexylmalic acid <=> 3-(6'-Methylthio)hexylmalic acid (R08641, EC 4.2.1.170). Catalysed by 3-isopropylmalate/(R)-2-methylmalate dehydratase large subunit: leuC.
2-(7'-Methylthio)heptylmalic acid <=> 3-(7'-Methylthio)heptylmalic acid (R08645, EC 4.2.1.170). Catalysed by 3-isopropylmalate/(R)-2-methylmalate dehydratase large subunit: leuC.

## Modules complete in this genome
Valine/isoleucine biosynthesis, pyruvate => valine / 2-oxobutanoate => isoleucine (M00019)
Ornithine biosynthesis, glutamate => ornithine (M00028)
Ectoine biosynthesis, aspartate => ectoine (M00033)
Citrate cycle, first carbon oxidation, oxaloacetate => 2-oxoglutarate (M00010)
Citrate cycle, second carbon oxidation, 2-oxoglutarate => oxaloacetate (M00011)
Leucine biosynthesis, 2-oxoisovalerate => 2-oxoisocaproate (M00432)
Pyruvate oxidation, pyruvate => acetyl-CoA (M00307)

## Related pathways
Citrate cycle (TCA cycle); Arginine biosynthesis; Alanine, aspartate and glutamate metabolism; Glycine, serine and threonine metabolism; Cysteine and methionine metabolism; Valine, leucine and isoleucine biosynthesis; Lysine biosynthesis; Lysine degradation; Pyruvate metabolism; Propanoate metabolism; Methane metabolism
